AOryzifermentans (Anna-cell/mimeco): (5Z)-dodecenoate biosynthesis I
Organism: an organism or community that the file does not name
57 reactions and 6 genes.

- H+ + NADH + (2E)-Dodecenoyl-[acp] → NAD + Dodecanoyl-ACP in the cytosol. Dodecanoyl-[acyl-carrier protein]:malonyl-CoA C-acyltransferase(decarboxylating, oxoacyl- and enoyl-reducing) (EC 2.3.1.86), encoded by WP_035351437.1 or WP_089179205.1.
- H+ + Dodecanoyl-ACP + Malonyl-acyl-carrierprotein- → CO2 + 3-oxotetradecanoyl-acp + ACP in the cytosol. dodecanoyl-[acyl-carrier-protein]:malonyl-[acyl-carrier-protein] C-acyltransferase (decarboxylating) (EC 2.3.1.179, 2.3.1.41), encoded by WP_006115244.1 or WP_089179205.1 or WP_089179255.1.
- NADP + HMA ⇌ H+ + NADPH + 3-oxotetradecanoyl-acp in the cytosol. (3R)-3-Hydroxytetradecanoyl-[acyl-carrier-protein]:NADP+ oxidoreductase (EC 2.3.1.86), encoded by WP_089178930.1 or WP_089179205.1.
- (R)-3-Hydroxybutanoyl-[acyl-carrier protein] → H2O + But-2-enoyl-[acyl-carrier protein] in the cytosol. (3R)-3-Hydroxybutanoyl-[acyl-carrier-protein] hydro-lyase (EC 4.2.1.59, 4.2.1.58, 4.2.1.60, 4.2.1.61), encoded by WP_414144931.1.
- H+ + NADH + But-2-enoyl-[acyl-carrier protein] → NAD + Butyryl-ACP in the cytosol. Butyryl-[acyl-carrier protein]:malonyl-CoA C-acyltransferase(decarboxylating, oxoacyl- and enoyl-reducing) (EC 2.3.1.86), encoded by WP_035351437.1 or WP_089179205.1.
- H+ + Butyryl-ACP + Malonyl-acyl-carrierprotein- → CO2 + 3-Oxohexanoyl-[acp] + ACP in the cytosol. butyryl-[acyl-carrier protein]:malonyl-[acyl-carrier-protein] C-acyltransferase (decarboxylating) (EC 2.3.1.179, 2.3.1.41), encoded by WP_006115244.1 or WP_089179205.1 or WP_089179255.1.
- NADP + D-3-Hydroxyhexanoyl-[acp] ⇌ H+ + NADPH + 3-Oxohexanoyl-[acp] in the cytosol. (3R)-3-Hydroxyhexanoyl-[acyl-carrier-protein]:NADP+ oxidoreductase (EC 2.3.1.86), encoded by WP_089178930.1 or WP_089179205.1.
- (R)-3-Hydroxyacyl-[acyl-carrier protein] ⇌ H2O + But-2-enoyl-[acyl-carrier protein] in the cytosol. 3-hydroxyacyl-[acyl-carrier-protein] dehydratase (n-C4:0) (EC 4.2.1.59, 4.2.1.58, 4.2.1.60, 4.2.1.61), encoded by WP_414144931.1.
- D-3-Hydroxyhexanoyl-[acp] ⇌ H2O + (2E)-Hexenoyl-[acp] in the cytosol. (3R)-3-Hydroxybutanoyl-[acyl-carrier-protein] hydro-lyase (EC 2.3.1.86), encoded by WP_089179205.1 or WP_414144931.1.
- H+ + NADH + (2E)-Hexenoyl-[acp] → NAD + Hexanoyl-ACP in the cytosol. Hexanoyl-[acyl-carrier protein]:malonyl-CoA C-acyltransferase(decarboxylating, oxoacyl- and enoyl-reducing) (EC 2.3.1.86), encoded by WP_035351437.1 or WP_089179205.1.
- H+ + Hexanoyl-ACP + Malonyl-acyl-carrierprotein- → CO2 + 3-oxooctanoyl-acp + ACP in the cytosol. hexanoyl-[acyl-carrier protein]:malonyl-[acyl-carrier-protein] C-acyltransferase (decarboxylating) (EC 2.3.1.179, 2.3.1.41), encoded by WP_006115244.1 or WP_089179205.1 or WP_089179255.1.
- NADP + (R)-3-Hydroxyoctanoyl-[acyl-carrier protein] ⇌ H+ + NADPH + 3-oxooctanoyl-acp in the cytosol. (3R)-3-Hydroxyoctanoyl-[acyl-carrier-protein]:NADP+ oxidoreductase (EC 2.3.1.86), encoded by WP_089178930.1 or WP_089179205.1.
- R-3-hydroxypalmitoyl-acyl-carrierprotein- ⇌ H2O + (2E)-Hexadecenoyl-[acp] in the cytosol. (3R)-3-Hydroxypalmitoyl-[acyl-carrier-protein] hydro-lyase (EC 2.3.1.86), encoded by WP_089179205.1 or WP_414144931.1.
- H+ + NADH + (2E)-Hexadecenoyl-[acp] → NAD + hexadecanoyl-acp in the cytosol. Hexadecanoyl-[acyl-carrier protein]:malonyl-CoA C-acyltransferase(decarboxylating, oxoacyl- and enoyl-reducing) (EC 2.3.1.86), encoded by WP_035351437.1 or WP_089179205.1.
- H+ + NADH + (2E)-Hexadecenoyl-[acp] → NAD + Palmitoyl-ACP in the cytosol. trans hexadecenoyl-[acp] reductase (EC 1.3.1.9), encoded by WP_035351437.1.
- H+ + Malonyl-acyl-carrierprotein- + Palmitoyl-ACP → CO2 + ACP + 3-Oxooctadecanoyl-[acyl-carrier protein] in the cytosol. 3-oxoacyl-[acyl-carrier-protein] synthase (n-C18:0) (EC 2.3.1.179, 2.3.1.41), encoded by WP_006115244.1.
- H+ + NADPH + 3-Oxooctadecanoyl-[acyl-carrier protein] ⇌ NADP + R-3-Hydroxyoctadecanoyl-acyl-carrierprotein- in the cytosol. 3-oxoacyl-[acyl-carrier-protein] reductase (n-C18:0) (EC 1.1.1.100), encoded by WP_089178930.1.
- R-3-Hydroxyoctadecanoyl-acyl-carrierprotein- → H2O + trans-octadec-2-enoyl-[acyl-carrier protein] in the cytosol. 3-hydroxyacyl-[acyl-carrier-protein] dehydratase (n-C18:0) (EC 4.2.1.59, 4.2.1.58, 4.2.1.60, 4.2.1.61), encoded by WP_414144931.1.
- (R)-3-Hydroxyoctanoyl-[acyl-carrier protein] → H2O + (2E)-Octenoyl-[acp] in the cytosol. (3R)-3-Hydroxybutanoyl-[acyl-carrier-protein] hydro-lyase (EC 2.3.1.86), encoded by WP_089179205.1 or WP_414144931.1.
- H+ + NADH + (2E)-Octenoyl-[acp] → NAD + Octanoyl-ACP in the cytosol. Octanoyl-[acyl-carrier protein]:malonyl-CoA C-acyltransferase(decarboxylating, oxoacyl- and enoyl-reducing) (EC 2.3.1.86), encoded by WP_035351437.1 or WP_089179205.1.
- H+ + Octanoyl-ACP + Malonyl-acyl-carrierprotein- → CO2 + 3-oxodecanoyl-acp + ACP in the cytosol. Octanoyl-[acyl-carrier protein]:malonyl-[acyl-carrier-protein] C-acyltransferase (decarboxylating) (EC 2.3.1.179, 2.3.1.41), encoded by WP_006115244.1 or WP_089179205.1 or WP_089179255.1.
- H+ + NADPH + 3-oxodecanoyl-acp → NADP + (R)-3-Hydroxydecanoyl-[acyl-carrier protein] in the cytosol. (3R)-3-Hydroxydecanoyl-[acyl-carrier-protein]:NADP+ oxidoreductase (EC 2.3.1.86), encoded by WP_089178930.1 or WP_089179205.1.
- (R)-3-Hydroxydecanoyl-[acyl-carrier protein] ⇌ H2O + (2E)-Decenoyl-[acp] in the cytosol. (3R)-3-Hydroxybutanoyl-[acyl-carrier-protein] hydro-lyase (EC 2.3.1.86), encoded by WP_089179205.1 or WP_414144931.1.
- H+ + NADH + (2E)-Decenoyl-[acp] → NAD + Decanoyl-ACP in the cytosol. Decanoyl-[acyl-carrier protein]:malonyl-CoA C-acyltransferase(decarboxylating, oxoacyl- and enoyl-reducing) (EC 2.3.1.86), encoded by WP_035351437.1 or WP_089179205.1.
- H+ + Decanoyl-ACP + Malonyl-acyl-carrierprotein- → CO2 + 3-oxododecanoyl-acp + ACP in the cytosol. Decanoyl-[acyl-carrier protein]:malonyl-[acyl-carrier-protein] C-acyltransferase (decarboxylating) (EC 2.3.1.179, 2.3.1.41), encoded by WP_006115244.1 or WP_089179205.1 or WP_089179255.1.
- NADP + D-3-Hydroxydodecanoyl-[acp] ⇌ H+ + NADPH + 3-oxododecanoyl-acp in the cytosol. (3R)-3-Hydroxydodecanoyl-[acyl-carrier-protein]:NADP+ oxidoreductase (EC 2.3.1.86), encoded by WP_089178930.1 or WP_089179205.1.
- HMA ⇌ H2O + (2E)-Tetradecenoyl-[acp] in the cytosol. (3R)-3-Hydroxypalmitoyl-[acyl-carrier-protein] hydro-lyase (EC 2.3.1.86), encoded by WP_089179205.1 or WP_414144931.1.
- H+ + NADH + (2E)-Tetradecenoyl-[acp] → NAD + Myristoyl-ACP in the cytosol. Tetradecanoyl-[acyl-carrier protein]:malonyl-CoA C-acyltransferase(decarboxylating, oxoacyl- and enoyl-reducing) (EC 2.3.1.86), encoded by WP_035351437.1 or WP_089179205.1.
- H+ + Myristoyl-ACP + Malonyl-acyl-carrierprotein- → CO2 + 3-oxohexadecanoyl-acp + ACP in the cytosol. Tetradecanoyl-[acyl-carrier protein]:malonyl-[acyl-carrier-protein] C-acyltransferase (decarboxylating) (EC 2.3.1.179, 2.3.1.41), encoded by WP_006115244.1 or WP_089179205.1 or WP_089179255.1.
- NADP + R-3-hydroxypalmitoyl-acyl-carrierprotein- ⇌ H+ + NADPH + 3-oxohexadecanoyl-acp in the cytosol. (3R)-3-Hydroxypalmitoyl-[acyl-carrier-protein]:NADP+ oxidoreductase (EC 2.3.1.86), encoded by WP_089178930.1 or WP_089179205.1.
- NADP + (R)-3-Hydroxybutanoyl-[acyl-carrier protein] ⇌ H+ + NADPH + Acetoacetyl-ACP in the cytosol. (3R)-3-Hydroxybutanoyl-[acyl-carrier protein]:NADP+ oxidoreductase (EC 2.3.1.86), encoded by WP_089178930.1 or WP_089179205.1.
- H+ + NADH + trans-2,3-Dehydroacyl-[acyl-carrier protein] → NAD + Acyl-[acyl-carrier protein] in the cytosol. acyl-[acyl-carrier-protein]:NAD+ oxidoreductase (EC 1.3.1.9), encoded by WP_035351437.1.
- R-3-hydroxypalmitoyl-acyl-carrierprotein- ⇌ H2O + 2-Hexadecenoyl-[acyl-carrier protein] in the cytosol. (3R)-3-Hydroxypalmitoyl-[acyl-carrier protein] hydro-lyase (EC 4.2.1.59, 4.2.1.58, 4.2.1.60, 4.2.1.61), encoded by WP_414144931.1.
- H+ + NADH + (2E)-Octadecenoyl-[acp] → NAD + Stearoyl-[acyl-carrier protein] in the cytosol. rxn07579 (EC 1.3.1.9), encoded by WP_035351437.1.
- H+ + Malonyl-acyl-carrierprotein- + cis-dec-3-enoyl-[acyl-carrier protein] → CO2 + ACP + 3-oxo-cis-dodec-5-enoyl-[acyl-carrier protein] in the cytosol. 3-oxoacyl-[acyl-carrier-protein] synthase (n-C12:1) (EC 2.3.1.179, 2.3.1.41), encoded by WP_006115244.1.
- H+ + NADPH + 3-oxo-cis-dodec-5-enoyl-[acyl-carrier protein] ⇌ NADP + (R)-3-hydroxy-cis-dodec-5-enoyl-[acyl-carrier protein] in the cytosol. 3-oxoacyl-[acyl-carrier-protein] reductase (n-C12:1) (EC 1.1.1.100), encoded by WP_089178930.1.
- (R)-3-hydroxy-cis-dodec-5-enoyl-[acyl-carrier protein] → H2O + trans-3-cis-5-dodecenoyl-[acyl-carrier protein] in the cytosol. 3-hydroxyacyl-[acyl-carrier-protein] dehydratase (n-C12:1) (EC 4.2.1.59, 4.2.1.58, 4.2.1.60, 4.2.1.61), encoded by WP_414144931.1.
- H+ + NADH + trans-3-cis-5-dodecenoyl-[acyl-carrier protein] ⇌ NAD + cis-dodec-5-enoyl-[acyl-carrier protein] in the cytosol. enoyl-[acyl-carrier-protein] reductase (NADH) (n-C12:1) (EC 1.3.1.9), encoded by WP_035351437.1.
- H+ + Malonyl-acyl-carrierprotein- + cis-dodec-5-enoyl-[acyl-carrier protein] → CO2 + ACP + 3-oxo-cis-myristol-7-eoyl-[acyl-carrier protein] in the cytosol. 3-oxoacyl-[acyl-carrier-protein] synthase (n-C14:1) (EC 2.3.1.179, 2.3.1.41), encoded by WP_006115244.1.
- H+ + NADPH + 3-oxo-cis-myristol-7-eoyl-[acyl-carrier protein] ⇌ NADP + (R)-3-hydroxy-cis-myristol-7-eoyl-[acyl-carrier protein] in the cytosol. 3-oxoacyl-[acyl-carrier-protein] reductase (n-C14:1) (EC 1.1.1.100), encoded by WP_089178930.1.
- (R)-3-hydroxy-cis-myristol-7-eoyl-[acyl-carrier protein] → H2O + trans-3-cis-7-myristoleoyl-[acyl-carrier protein] in the cytosol. 3-hydroxyacyl-[acyl-carrier-protein] dehydratase (n-C14:1) (EC 4.2.1.59, 4.2.1.58, 4.2.1.60, 4.2.1.61), encoded by WP_414144931.1.
- H+ + NADH + trans-3-cis-7-myristoleoyl-[acyl-carrier protein] ⇌ NAD + Tetradecenoyl-ACP in the cytosol. enoyl-[acyl-carrier-protein] reductase (NADH) (n-C14:1) (EC 1.3.1.9), encoded by WP_035351437.1.
- H+ + Malonyl-acyl-carrierprotein- + Tetradecenoyl-ACP → CO2 + ACP + 3-oxo-cis-palm-9-eoyl-[acyl-carrier protein] in the cytosol. 3-oxoacyl-[acyl-carrier-protein] synthase (n-C16:1) (EC 2.3.1.179, 2.3.1.41), encoded by WP_006115244.1.
- H+ + NADPH + 3-oxo-cis-palm-9-eoyl-[acyl-carrier protein] ⇌ NADP + (R)-3-hydroxy-cis-palm-9-eoyl-[acyl-carrier protein] in the cytosol. 3-oxoacyl-[acyl-carrier-protein] reductase (n-C16:1) (EC 1.1.1.100), encoded by WP_089178930.1.
- (R)-3-hydroxy-cis-palm-9-eoyl-[acyl-carrier protein] → H2O + trans-3-cis-9-palmitoleoyl-[acyl-carrier protein] in the cytosol. 3-hydroxyacyl-[acyl-carrier-protein] dehydratase (n-C16:1) (EC 4.2.1.59, 4.2.1.58, 4.2.1.60, 4.2.1.61), encoded by WP_414144931.1.
- H+ + NADH + trans-3-cis-9-palmitoleoyl-[acyl-carrier protein] ⇌ NAD + Hexadecenoyl-ACP in the cytosol. enoyl-[acyl-carrier-protein] reductase (NADH) (n-C16:1) (EC 1.3.1.9), encoded by WP_035351437.1.
- H+ + Malonyl-acyl-carrierprotein- + Hexadecenoyl-ACP → CO2 + ACP + 3-oxo-cis-vacc-11-enoyl-[acyl-carrier protein] in the cytosol. 3-oxoacyl-[acyl-carrier-protein] synthase (n-C18:1) (EC 2.3.1.179, 2.3.1.41), encoded by WP_006115244.1.
- H+ + NADPH + 3-oxo-cis-vacc-11-enoyl-[acyl-carrier protein] ⇌ NADP + (R)-3-hydroxy-cis-vacc-11-enoyl-[acyl-carrier protein] in the cytosol. 3-oxoacyl-[acyl-carrier-protein] reductase (n-C18:1) (EC 1.1.1.100), encoded by WP_089178930.1.
- (R)-3-hydroxy-cis-vacc-11-enoyl-[acyl-carrier protein] → H2O + trans-3-cis-11-vacceoyl-[acyl-carrier protein] in the cytosol. 3-hydroxyacyl-[acyl-carrier-protein] dehydratase (n-C18:1) (EC 4.2.1.59, 4.2.1.58, 4.2.1.60, 4.2.1.61), encoded by WP_414144931.1.
- H+ + NADH + trans-3-cis-11-vacceoyl-[acyl-carrier protein] ⇌ NAD + Octadecenoyl-ACP in the cytosol. enoyl-[acyl-carrier-protein] reductase (NADH) (n-C18:1) (EC 1.3.1.9), encoded by WP_035351437.1.
- 12 H+ + 8 NADPH + 4 Malonyl-acyl-carrierprotein- + Iso-C6:0 ACP → 4 H2O + 4 CO2 + 8 NADP + 4 ACP + Iso-C14:0 ACP in the cytosol. b-ketoacyl synthetase (Iso-C14:0) (EC 2.3.1.179, 2.3.1.41), encoded by WP_006115244.1.
- 12 H+ + 8 NADPH + 4 Malonyl-acyl-carrierprotein- + Iso-C7:0 ACP → 4 H2O + 4 CO2 + 8 NADP + 4 ACP + iso-C15:0 ACP in the cytosol. b-ketoacyl synthetase (Iso-C15:0) (EC 2.3.1.179, 2.3.1.41), encoded by WP_006115244.1.
- 15 H+ + 10 NADPH + 5 Malonyl-acyl-carrierprotein- + Fatty Acid (n-C5:0 ACP) → 5 H2O + 5 CO2 + 10 NADP + 5 ACP + pentadecanoyl-ACP (n-C15:0ACP) in the cytosol. b-ketoacyl synthetase (C15:0) (EC 2.3.1.179, 2.3.1.41), encoded by WP_006115244.1.
- 15 H+ + 10 NADPH + 5 Malonyl-acyl-carrierprotein- + Iso-C6:0 ACP → 5 H2O + 5 CO2 + 10 NADP + 5 ACP + Iso-C16:0 ACP in the cytosol. b-ketoacyl synthetase (Iso-C16:0) (EC 2.3.1.179, 2.3.1.41), encoded by WP_006115244.1.
- 18 H+ + 12 NADPH + 6 Malonyl-acyl-carrierprotein- + Fatty Acid (n-C5:0 ACP) → 6 H2O + 6 CO2 + 12 NADP + 6 ACP + heptadecanoyl-ACP (n-C17:0ACP) in the cytosol. b-ketoacyl synthetase (C17:0) (EC 2.3.1.179, 2.3.1.41), encoded by WP_006115244.1.
- H+ + Malonyl-acyl-carrierprotein- → CO2 + Acetyl-ACP in the cytosol. MALONYL-ACPDECARBOX-RXN (EC 2.3.1.179, 2.3.1.41), encoded by WP_006115244.1.
- H+ + Malonyl-acyl-carrierprotein- + Acetyl-ACP → CO2 + Acetoacetyl-ACP + ACP in the cytosol. Acyl-[acyl-carrier-protein]:malonyl-[acyl-carrier-protein] C-acyltransferase (decarboxylating) (EC 2.3.1.179, 2.3.1.41), encoded by WP_006115244.1 or WP_089179205.1 or WP_089179255.1.